Lactobacillus curvatus strain WiKim38 (Tjmoutinho/Lactobacillus): Drug metabolism - cytochrome P450
Organism: Latilactobacillus curvatus
3 reactions and 3 genes.
The model file names no subsystems; reactions are grouped by the subsystem or pathway that their identifiers have in BiGG, VMH, KEGG or MetaCyc, so a group may be only a fragment of its pathway.

1. 4-hydroxy-5-phenyltetrahydro-1,3-oxazin-2-one:NAD+ oxidoreductase, EC 1.1.1.1
   NAD + 4-Hydroxy-5-phenyltetrahydro-1,3-oxazin-2-one ⇌ NADH + H+ + 5-Phenyl-1,3-oxazinane-2,4-dione  (cytosol)
   Genes: 28038_._26_._peg_._1056 or 28038_._26_._peg_._1474 or 28038_._26_._peg_._1683

2. alcophosphamide:NAD+ oxidoreductase, EC 1.1.1.1
   NADH + H+ + Aldophosphamide ⇌ NAD + Alcophosphamide  (cytosol)
   Genes: 28038_._26_._peg_._1056 or 28038_._26_._peg_._1474 or 28038_._26_._peg_._1683

3. 2-phenyl-1,3-propanediol monocarbamate:NAD+ oxidoreductase, EC 1.1.1.1
   NAD + 2-Phenyl-1,3-propanediol monocarbamate ⇌ NADH + H+ + 3-Carbamoyl-2-phenylpropionaldehyde  (cytosol)
   Genes: 28038_._26_._peg_._1056 or 28038_._26_._peg_._1474 or 28038_._26_._peg_._1683

Genes: 28038_._26_._peg_._1056, 28038_._26_._peg_._1474, 28038_._26_._peg_._1683